A KEGG organism pathway
Organism: Clostridium botulinum F 230613 (Prokaryotes > Bacteria > Clostridia > Clostridium)
Projected from a reference pathway through KEGG orthologs, so not all of it need apply to this organism.

[Reaction sequence 1]
(1) alpha-D-Glucose => alpha-D-Glucose 6-phosphate. ATP + alpha-D-Glucose <=> ADP + alpha-D-Glucose 6-phosphate (R01786, EC 2.7.1.2). Catalysed by glucokinase: CBF_1665.
(2) alpha-D-Glucose 6-phosphate => D-Glucose 1-phosphate. D-Glucose 1-phosphate <=> alpha-D-Glucose 6-phosphate (R00959, EC 5.4.2.2). Catalysed by phosphoglucomutase: CBF_3163, CBF_3813.
(3) D-Glucose 1-phosphate => UDP-glucose. UTP + D-Glucose 1-phosphate <=> Diphosphate + UDP-glucose (R00289, EC 2.7.7.9). Catalysed by UTP--glucose-1-phosphate uridylyltransferase: galU (CBF_3161).

[Reaction sequence 2]
(1) UDP-glucose <=> UDP-alpha-D-galactose (R00291, EC 5.1.3.2). Catalysed by UDP-glucose 4-epimerase: CBF_2126, CBF_2738, CBF_2821.
(2) UDP-alpha-D-galactose <=> UDP-alpha-D-galactofuranose (R00505, EC 5.4.99.9). Catalysed by UDP-galactopyranose mutase: glf (CBF_2744).

[Reaction sequence 3 (genes listed for only part of it)]
(1) D-Fructose 6-phosphate => D-Glucosamine 6-phosphate. L-Glutamine + D-Fructose 6-phosphate <=> L-Glutamate + D-Glucosamine 6-phosphate (R00768, EC 2.6.1.16). Catalysed by glutamine---fructose-6-phosphate transaminase (isomerizing): glmS (CBF_3576).
(2) D-Glucosamine 6-phosphate => alpha-D-Glucosamine 1-phosphate. Reaction R02060. No gene is listed for this step.
(3) alpha-D-Glucosamine 1-phosphate => N-Acetyl-alpha-D-glucosamine 1-phosphate. Acetyl-CoA + alpha-D-Glucosamine 1-phosphate <=> CoA + N-Acetyl-alpha-D-glucosamine 1-phosphate (R05332, EC 2.3.1.157). Catalysed by bifunctional UDP-N-acetylglucosamine pyrophosphorylase / glucosamine-1-phosphate N-acetyltransferase: glmU (CBF_3732).
(4) N-Acetyl-alpha-D-glucosamine 1-phosphate => UDP-N-acetyl-alpha-D-glucosamine. UTP + N-Acetyl-alpha-D-glucosamine 1-phosphate <=> Diphosphate + UDP-N-acetyl-alpha-D-glucosamine (R00416, EC 2.7.7.23). Catalysed by bifunctional UDP-N-acetylglucosamine pyrophosphorylase / glucosamine-1-phosphate N-acetyltransferase: glmU.
(5) UDP-N-acetyl-alpha-D-glucosamine => UDP-N-acetyl-3-(1-carboxyvinyl)-D-glucosamine. Phosphoenolpyruvate + UDP-N-acetyl-alpha-D-glucosamine <=> UDP-N-acetyl-3-(1-carboxyvinyl)-D-glucosamine + Orthophosphate (R00660, EC 2.5.1.7). Catalysed by UDP-N-acetylglucosamine 1-carboxyvinyltransferase: murA-1 (CBF_0187), murA-2 (CBF_3753).
(6) UDP-N-acetyl-3-(1-carboxyvinyl)-D-glucosamine => UDP-N-acetylmuramate. UDP-N-acetylmuramate + NAD+ <=> UDP-N-acetyl-3-(1-carboxyvinyl)-D-glucosamine + NADH + H+ (R03191, EC 1.3.1.98). Catalysed by UDP-N-acetylmuramate dehydrogenase: murB (CBF_3545). Alternatively: UDP-N-acetylmuramate + NADP+ <=> UDP-N-acetyl-3-(1-carboxyvinyl)-D-glucosamine + NADPH + H+ (R03192, EC 1.3.1.98). Catalysed by UDP-N-acetylmuramate dehydrogenase: murB.

[Reaction sequence 4 (genes listed for only part of it)]
(1) UDP-N-acetyl-alpha-D-glucosamine => UDP-N-acetyl-2-amino-2-deoxy-D-glucuronate. UDP-N-acetyl-alpha-D-glucosamine + 2 NAD+ + H2O <=> UDP-N-acetyl-2-amino-2-deoxy-D-glucuronate + 2 NADH + 2 H+ (R00421, EC 1.1.1.136). Catalysed by UDP-N-acetyl-D-glucosamine dehydrogenase: CBF_3156.
(2) UDP-N-acetyl-2-amino-2-deoxy-D-glucuronate => UDP-2-acetamido-2-deoxy-alpha-D-ribo-hex-3-uluronate. UDP-N-acetyl-2-amino-2-deoxy-D-glucuronate + NAD+ <=> UDP-2-acetamido-2-deoxy-alpha-D-ribo-hex-3-uluronate + NADH + H+ (R10140, EC 1.1.1.335). Catalysed by UDP-N-acetyl-2-amino-2-deoxyglucuronate dehydrogenase: CBF_3155.
(3) UDP-2-acetamido-2-deoxy-alpha-D-ribo-hex-3-uluronate => UDP-2-acetamido-3-amino-2,3-dideoxy-alpha-D-glucuronate. Reaction R10141. No gene is listed for this step.
(4) UDP-2-acetamido-3-amino-2,3-dideoxy-alpha-D-glucuronate => UDP-2,3-diacetamido-2,3-dideoxy-alpha-D-glucuronate. Reaction R10100. No gene is listed for this step.
(5) UDP-2,3-diacetamido-2,3-dideoxy-alpha-D-glucuronate <=> UDP-2,3-diacetamido-2,3-dideoxy-alpha-D-mannuronate (R09600, EC 5.1.3.23). Catalysed by UDP-GlcNAc3NAcA epimerase: CBF_3148.

[Reaction sequence 5 (genes listed for only part of it)]
(1) D-Fructose 6-phosphate <=> D-Mannose 6-phosphate. D-Mannose 6-phosphate <=> D-Fructose 6-phosphate (R00772, EC 5.3.1.8). Catalysed by mannose-6-phosphate isomerase: manA (CBF_0458).
(2) D-Mannose 6-phosphate => D-Mannose 1-phosphate. Reaction R01818. No gene is listed for this step.
(3) D-Mannose 1-phosphate => GDP-mannose. GTP + D-Mannose 1-phosphate <=> Diphosphate + GDP-mannose (R00885, EC 2.7.7.13). Catalysed by mannose-1-phosphate guanylyltransferase: CBF_0130.
(4) GDP-mannose => GDP-4-dehydro-6-deoxy-D-mannose. Reaction R00888. No gene is listed for this step.
(5) GDP-4-dehydro-6-deoxy-D-mannose => GDP-4-amino-4,6-dideoxy-alpha-D-mannose. GDP-4-amino-4,6-dideoxy-alpha-D-mannose + 2-Oxoglutarate <=> GDP-4-dehydro-6-deoxy-D-mannose + L-Glutamate (R10460, EC 2.6.1.102). Catalysed by perosamine synthetase: CBF_2761.

[Reaction sequence 6 (genes listed for only part of it)]
(1) D-Glucose 1-phosphate => dTDP-glucose. dTTP + D-Glucose 1-phosphate <=> Diphosphate + dTDP-glucose (R02328, EC 2.7.7.24). Catalysed by glucose-1-phosphate thymidylyltransferase: CBF_2101.
(2) dTDP-glucose => dTDP-4-oxo-6-deoxy-D-glucose. dTDP-glucose <=> dTDP-4-oxo-6-deoxy-D-glucose + H2O (R06513, EC 4.2.1.46). Catalysed by dTDP-glucose 4,6-dehydratase: CBF_2102.
(3) dTDP-4-oxo-6-deoxy-D-glucose => dTDP-4-dehydro-beta-L-rhamnose. Reaction R06514. No gene is listed for this step.
(4) dTDP-4-dehydro-beta-L-rhamnose => dTDP-L-rhamnose. Reaction R02777. No gene is listed for this step.

[Further reactions]
- UDP-N-acetyl-alpha-D-glucosamine <=> UDP-N-acetyl-D-mannosamine (R00420, EC 5.1.3.14). Catalysed by UDP-N-acetylglucosamine 2-epimerase (non-hydrolysing): mnaA (CBF_0176).
- alpha-D-Glucose 6-phosphate <=> D-Fructose 6-phosphate (R13199, EC 5.3.1.9). Catalysed by glucose-6-phosphate isomerase: CBF_3431.
- UDP-L-arabinose <=> UDP-L-arabinofuranose (R09009, EC 5.4.99.9). Catalysed by UDP-galactopyranose mutase: glf.

Name of this pathway: Biosynthesis of nucleotide sugars - Clostridium botulinum F 230613
KEGG pathway cbm01250
Class: Pathway map

[Modules complete in this genome]
- UDP-Glc biosynthesis, Glc => UDP-Glc (M00549)
- UDP-Galf biosynthesis, UDP-Glc => UDP-Galf (M01004)
